One subsystem of Escherichia coli str. K-12 substr. MG1655 (brsynth/rpExtractSink), a genome-scale metabolic model of Escherichia coli K-12: 3 reactions and 3 genes.
The model file names no subsystems; reactions are grouped by the subsystem or pathway that their identifiers have in BiGG, VMH, KEGG or MetaCyc, so a group may be only a fragment of its pathway.

reaction | equation | compartment | EC | gene rule | PMID
R42D0EFCB | H(+) + NADPH + dihydroxyacetone phosphate <-> NADP(+) + sn-glycerol 3-phosphate | cytoplasm | 1.1.1.94 | GPDA_ECOLI | -
RE311AD49 | H(+) + NADH + D-glyceraldehyde <-> NAD(+) + glycerol | cytoplasm | 1.1.1.21, 1.1.1.72 | FRMA_ECOLI | -
R923AD9F1 | ATP + glycerol -> H(+) + sn-glycerol 3-phosphate + ADP | cytoplasm | 2.7.1.30 | GLPK_ECOLI | -

Genes: GPDA_ECOLI, GLPK_ECOLI, FRMA_ECOLI

Subsystem: seed:Glycerolipid and Glycerophospholipid Metabolism in Bacteria/Diacylglycerol3P to Cardiolipin